Paracoccus_seperateNitrification_completeMedia (Riemer1818/cattlelyst_models_2021): Vitamin B6 metabolism
Organism: Paracoccus denitrificans
13 reactions and 12 genes.
The model file names no subsystems; reactions are grouped by the subsystem or pathway that their identifiers have in BiGG, VMH, KEGG or MetaCyc, so a group may be only a fragment of its pathway.

reaction | equation | compartment | EC | gene rule | PMID
rxn01331_c0: D-erythrose 4-phosphate:NAD+ oxidoreductase | H2O + NAD + D-Erythrose4-phosphate -> NADH + 2 H+ + 4-Phosphoerythronate | cytosol_0 | 1.2.1.72 | fig|266.10.peg.3622 or fig|266.10.peg.4009 | -
rxn03951_c0: NAD-dependent threonine 4-phosphate dehydrogenase | NAD + 4-(Phosphonooxy)-threonine <-> NADH + H+ + 2-Amino-3-oxo-4-phosphonooxybutyrate | cytosol_0 | 1.1.1.262 | fig|266.10.peg.853 or fig|266.10.peg.853 | -
rxn05116_c0: rxn05116 | H+ + 2-Amino-3-oxo-4-phosphonooxybutyrate -> CO2 + 3-Amino-2-oxopropyl phosphate | cytosol_0 | - | fig|266.10.peg.853 | -
rxn04070_c0: pyridoxine 5'-phosphate synthase | 1-deoxy-D-xylulose5-phosphate + 3-Amino-2-oxopropyl phosphate -> 2 H2O + Phosphate + H+ + Pyridoxine phosphate | cytosol_0 | 2.6.99.2 | fig|266.10.peg.1324 | -
rxn01396_c0: ATP pyridoxine 5 phosphotransferase | ATP + Pyridoxol <-> ADP + H+ + Pyridoxine phosphate | cytosol_0 | 2.7.1.-, 2.7.1.35 | fig|266.10.peg.1803 or fig|266.10.peg.3613 | -
rxn00209_c0: Pyridoxine 5-phosphate:oxygen oxidoreductase (deaminating) | O2 + Pyridoxine phosphate -> Pyridoxal phosphate + H2O2 | cytosol_0 | 1.4.3.5 | fig|266.10.peg.4861 or fig|266.10.peg.814 | -
rxn00124_c0: ATP:pyridoxal 5'-phosphotransferase | ATP + Pyridoxal <-> ADP + Pyridoxal phosphate + H+ | cytosol_0 | 2.7.1.35 | fig|266.10.peg.3613 or fig|266.10.peg.1803 | -
rxn02477_c0: 3-Hydroxy-2-methylpyridine-4,5-dicarboxylate 4-carboxy-lyase | H+ + 3-Hydroxy-2-methylpyridine-4,5-dicarboxylate <-> CO2 + 3-Hydroxy-2-methylpyridine-5-carboxylate | cytosol_0 | 4.1.1.51 | fig|266.10.peg.241 or fig|266.10.peg.237 | -
rxn03446_c0: O-Phospho-4-hydroxy-L-threonine phospho-lyase (adding water) | H2O + 4-(Phosphonooxy)-threonine -> Phosphate + 4-Hydroxy-L-threonine | cytosol_0 | 4.2.3.1 | fig|266.10.peg.2224 | -
rxn01807_c0: ATP:pyridoxal 5'-phosphotransferase | ATP + PM <-> ADP + H+ + Pyridoxamine phosphate | cytosol_0 | 2.7.1.35 | fig|266.10.peg.3613 or fig|266.10.peg.1803 | -
rxn00208_c0: Pyridoxamine-5'-phosphate:oxygen oxidoreductase (deaminating) | H2O + O2 + Pyridoxamine phosphate -> NH3 + Pyridoxal phosphate + H2O2 | cytosol_0 | 1.4.3.5 | fig|266.10.peg.4861 or fig|266.10.peg.814 | -
rxn03445_c0: O-Phospho-4-hydroxy-L-threonine:2-oxoglutarate aminotransferase | 2-Oxoglutarate + 4-(Phosphonooxy)-threonine <-> L-Glutamate + 2-Oxo-3-hydroxy-4-phosphobutanoate | cytosol_0 | 2.6.1.52 | fig|266.10.peg.766 | -
rxn05144_c0: Pyridoxal 5 phosphate synthase | L-Glutamine + D-Ribulose5-phosphate + Glyceraldehyde3-phosphate -> H+ + Phosphate + Pyridoxal phosphate + L-Glutamate + 3 H2O | cytosol_0 | - | unknown gene | -